TRUNC_100 (petemeng/metagenomics-best-practices): heme b biosynthesis IV (Gram-positive bacteria)
Organism: an organism or community that the file does not name
3 reactions and 2 genes.

- 4 H+ + UroporphyrinogenIII => 4 CO2 + CoproporphyrinogenIII in the cytosol. Uroporphyrinogen-III carboxy-lyase (EC 4.1.1.37), encoded by TRUNC_100__k141_23338_47.
- 4 H+ + UroporphyrinogenI => 4 CO2 + CoproporphyrinogenI in the cytosol. Uroporphyrinogen I carboxy-lyase (EC 4.1.1.37), encoded by TRUNC_100__k141_23338_47.
- Fe2+ + Coproporphyrin III => 2 H+ + Fe-coproporphyrin III in the cytosol. coproporphyrin ferrochelatase (EC 4.99.1.9), encoded by TRUNC_100__k141_50134_46.

Genes: TRUNC_100__k141_23338_47, TRUNC_100__k141_50134_46